Rectum.out.p_ctg.gfa.seq.fa.len.circular.fa.137 (ParkinsonLab/ChickenGIT_modeling): LWP-GS
Organism: an organism or community that the file does not name
3 reactions and 2 genes.

- ATP + Formate + Tetrahydrofolate → ADP + Phosphate + 10-Formyltetrahydrofolate in the cytosol. Formate:tetrahydrofolate ligase (ADP-forming) (EC 6.3.4.3), encoded by Rectum_out_p_ctg_gfa_seq_fa_len_circular_1021264_1019606.
- H2O + 5-10-Methenyltetrahydrofolate ⇌ H+ + 10-Formyltetrahydrofolate in the cytosol. 5,10-Methenyltetrahydrofolate 5-hydrolase(decyclizing) (EC 3.5.4.9), encoded by Rectum_out_p_ctg_gfa_seq_fa_len_circular_1493992_1494828.
- NADP + 5-10-Methylenetetrahydrofolate ⇌ NADPH + 5-10-Methenyltetrahydrofolate in the cytosol. 5,10-methylenetetrahydrofolate:NADP+ oxidoreductase (EC 1.5.1.5), encoded by Rectum_out_p_ctg_gfa_seq_fa_len_circular_1493992_1494828.